Pathway: Biosynthesis of amino acids - Sulfitobacter sp. OXR-159
KEGG pathway sulq01230
Organism: Sulfitobacter sp. OXR-159 (Prokaryotes > Bacteria > Alphaproteobacteria > Sulfitobacter)
The steps and any description are KEGG's general ones. This genome's genes are matched to them by orthology.
Only part of this genome's gene assignments is listed here.
Class: Pathway map

This map presents a modular architecture of the biosynthesis pathways of twenty amino acids, which may be viewed as consisting of the core part and its extensions. The core part is the KEGG module for conversion of three-carbon compounds from glyceraldehyde-3P to pyruvate, together with the pathways around serine and glycine. This KEGG module is the most conserved one in the KEGG MODULE database and is found in almost all the completely sequenced genomes. The extensions are the pathways containing the reaction modules RM001, RM033, RM032, and RM002 for biosynthesis of branched-chain amino acids (left) and basic amino acids (bottom), and the pathways for biosynthesis of histidine and aromatic amino acids (top right). It is interesting to note that the so-called essential amino acids that cannot be synthesized in human and other organisms generally appear in these extensions. Furthermore, the bottom extension of basic amino acids appears to be most divergent containing multiple pathways for lysine biosynthesis and multiple gene sets for arginine biosynthesis.

Isoleucine biosynthesis, threonine => 2-oxobutanoate => isoleucine (module M00570, complete in this genome)
1) L-Threonine => 2-Oxobutanoate. Reaction R00996.
2) 2-Oxobutanoate => (S)-2-Aceto-2-hydroxybutanoate. Pyruvate + 2-Oxobutanoate <=> (S)-2-Aceto-2-hydroxybutanoate + CO2 (R08648, EC 2.2.1.6). Catalysed by acetolactate synthase I/III small subunit: ilvN (T8A63_06405).
3) (S)-2-Aceto-2-hydroxybutanoate <=> (R)-3-Hydroxy-3-methyl-2-oxopentanoate (R05069, EC 1.1.1.86). Catalysed by ketol-acid reductoisomerase: ilvC (T8A63_05490).
4) (R)-3-Hydroxy-3-methyl-2-oxopentanoate => (R)-2,3-Dihydroxy-3-methylpentanoate. (R)-2,3-Dihydroxy-3-methylpentanoate + NADP+ <=> (R)-3-Hydroxy-3-methyl-2-oxopentanoate + NADPH + H+ (R05068, EC 1.1.1.86). Catalysed by ketol-acid reductoisomerase: ilvC.
5) (R)-2,3-Dihydroxy-3-methylpentanoate => (S)-3-Methyl-2-oxopentanoic acid. Reaction R05070.
6) (S)-3-Methyl-2-oxopentanoic acid <=> L-Isoleucine. Reaction R02199.

Arginine biosynthesis, ornithine => arginine (module M00844, complete in this genome)
1) Carbamoyl phosphate + L-Ornithine => L-Citrulline. Carbamoyl phosphate + L-Ornithine <=> Orthophosphate + L-Citrulline (R01398, EC 2.1.3.3). Catalysed by ornithine carbamoyltransferase: argF (T8A63_12965).
2) L-Citrulline + L-Aspartate => N-(L-Arginino)succinate. ATP + L-Citrulline + L-Aspartate <=> AMP + Diphosphate + N-(L-Arginino)succinate (R01954, EC 6.3.4.5). Catalysed by argininosuccinate synthase: T8A63_00285.
3) N-(L-Arginino)succinate => L-Arginine + Fumarate. N-(L-Arginino)succinate <=> Fumarate + L-Arginine (R01086, EC 4.3.2.1). Catalysed by argininosuccinate lyase: argH (T8A63_13925).

Arginine biosynthesis, glutamate => acetylcitrulline => arginine (module M00845, partly present)
1) L-Glutamate => N-Acetyl-L-glutamate. Reaction R00259.
2) N-Acetyl-L-glutamate => N-Acetyl-L-glutamate 5-phosphate. Reaction R02649.
3) N-Acetyl-L-glutamate 5-phosphate => N-Acetyl-L-glutamate 5-semialdehyde. N-Acetyl-L-glutamate 5-semialdehyde + Orthophosphate + NADP+ <=> N-Acetyl-L-glutamate 5-phosphate + NADPH + H+ (R03443, EC 1.2.1.38). Catalysed by N-acetyl-gamma-glutamyl-phosphate reductase: argC (T8A63_09970).
4) N-Acetyl-L-glutamate 5-semialdehyde => N-Acetylornithine. N-Acetylornithine + 2-Oxoglutarate <=> N-Acetyl-L-glutamate 5-semialdehyde + L-Glutamate (R02283, EC 2.6.1.11). Catalysed by acetylornithine/N-succinyldiaminopimelate aminotransferase: T8A63_12970.
5) N-Acetylornithine + Carbamoyl phosphate => N-Acetyl-L-citrulline. Reaction R07245.
6) N-Acetyl-L-citrulline => L-Citrulline. Reaction R09107.
7) L-Citrulline + L-Aspartate => N-(L-Arginino)succinate. Reaction R01954 (T8A63_00285), as in step 2 of module M00844.
8) N-(L-Arginino)succinate => L-Arginine + Fumarate. Reaction R01086 (argH), as in step 3 of module M00844.

Further reactions
Pyruvate => (S)-2-Acetolactate. (S)-2-Acetolactate + CO2 <=> 2 Pyruvate (R00226, EC 2.2.1.6). Catalysed by acetolactate synthase I/III small subunit: ilvN.
(S)-2-Acetolactate <=> 3-Hydroxy-3-methyl-2-oxobutanoic acid (R05071, EC 1.1.1.86). Catalysed by ketol-acid reductoisomerase: ilvC.
3-Hydroxy-3-methyl-2-oxobutanoic acid => (R)-2,3-Dihydroxy-3-methylbutanoate. (R)-2,3-Dihydroxy-3-methylbutanoate + NADP+ <=> 3-Hydroxy-3-methyl-2-oxobutanoic acid + NADPH + H+ (R04440, EC 1.1.1.86). Catalysed by ketol-acid reductoisomerase: ilvC.
(2S,4S)-4-Hydroxy-2,3,4,5-tetrahydrodipicolinate => 2,3,4,5-Tetrahydrodipicolinate. 2,3,4,5-Tetrahydrodipicolinate + NAD+ + H2O <=> (2S,4S)-4-Hydroxy-2,3,4,5-tetrahydrodipicolinate + NADH + H+ (R04198, EC 1.17.1.8). Catalysed by 4-hydroxy-tetrahydrodipicolinate reductase: dapB (T8A63_02150).
(2S,4S)-4-Hydroxy-2,3,4,5-tetrahydrodipicolinate => 2,3,4,5-Tetrahydrodipicolinate. 2,3,4,5-Tetrahydrodipicolinate + NADP+ + H2O <=> (2S,4S)-4-Hydroxy-2,3,4,5-tetrahydrodipicolinate + NADPH + H+ (R04199, EC 1.17.1.8). Catalysed by 4-hydroxy-tetrahydrodipicolinate reductase: dapB.
LL-2,6-Diaminoheptanedioate <=> meso-2,6-Diaminoheptanedioate (R02735, EC 5.1.1.7). Catalysed by diaminopimelate epimerase: dapF (T8A63_00995).
2,3,4,5-Tetrahydrodipicolinate => N-Succinyl-2-L-amino-6-oxoheptanedioate. Succinyl-CoA + 2,3,4,5-Tetrahydrodipicolinate + H2O <=> CoA + N-Succinyl-2-L-amino-6-oxoheptanedioate (R04365, EC 2.3.1.117). Catalysed by 2,3,4,5-tetrahydropyridine-2,6-dicarboxylate N-succinyltransferase: dapD (T8A63_17705).
N-Succinyl-2-L-amino-6-oxoheptanedioate => N-Succinyl-LL-2,6-diaminoheptanedioate. N-Succinyl-LL-2,6-diaminoheptanedioate + 2-Oxoglutarate <=> N-Succinyl-2-L-amino-6-oxoheptanedioate + L-Glutamate (R04475, EC 2.6.1.17). Catalysed by acetylornithine/N-succinyldiaminopimelate aminotransferase: T8A63_12970.
2-Dehydro-3-deoxy-D-arabino-heptonate 7-phosphate => 3-Dehydroquinate. 2-Dehydro-3-deoxy-D-arabino-heptonate 7-phosphate <=> 3-Dehydroquinate + Orthophosphate (R03083, EC 4.2.3.4). Catalysed by 3-dehydroquinate synthase: aroB (T8A63_07710).
D-Glyceraldehyde 3-phosphate <=> 3-Phospho-D-glyceroyl phosphate. D-Glyceraldehyde 3-phosphate + Orthophosphate + NAD+ <=> 3-Phospho-D-glyceroyl phosphate + NADH + H+ (R01061, EC 1.2.1.12). Catalysed by glyceraldehyde 3-phosphate dehydrogenase (phosphorylating): gap (T8A63_10180).
Phosphoenolpyruvate => Pyruvate. ATP + Pyruvate <=> ADP + Phosphoenolpyruvate (R00200, EC 2.7.1.40). Catalysed by pyruvate kinase: pyk (T8A63_16970).
L-Methionine => S-Adenosyl-L-methionine. Orthophosphate + Diphosphate + S-Adenosyl-L-methionine <=> ATP + L-Methionine + H2O (R00177, EC 2.5.1.6). Catalysed by S-adenosylmethionine synthetase: metK (T8A63_13085).
Chorismate => Anthranilate. Chorismate + Ammonia <=> Anthranilate + Pyruvate + H2O (R00985, EC 4.1.3.27). Catalysed by anthranilate synthase component I: trpE (T8A63_09870).
Chorismate => Anthranilate. Chorismate + L-Glutamine <=> Anthranilate + Pyruvate + L-Glutamate (R00986, EC 4.1.3.27). Catalysed by anthranilate synthase component I: trpE.
D-Erythrose 4-phosphate + D-Fructose 6-phosphate <=> Sedoheptulose 7-phosphate + D-Glyceraldehyde 3-phosphate. Sedoheptulose 7-phosphate + D-Glyceraldehyde 3-phosphate <=> D-Erythrose 4-phosphate + D-Fructose 6-phosphate (R08575, EC 2.2.1.2). Catalysed by transaldolase: fsa (T8A63_03870).
D-Ribulose 5-phosphate <=> D-Ribose 5-phosphate. D-Ribose 5-phosphate <=> D-Ribulose 5-phosphate (R01056, EC 5.3.1.6). Catalysed by ribose 5-phosphate isomerase A: rpiA (T8A63_05325).
(R)-2-Methylmalate => 2-Methylmaleate. (R)-2-Methylmalate <=> 2-Methylmaleate + H2O (R03896, EC 4.2.1.35). Catalysed by 3-isopropylmalate/(R)-2-methylmalate dehydratase small subunit: leuD (T8A63_01530).
2-Methylmaleate => D-erythro-3-Methylmalate. 2-Methylmaleate + H2O <=> D-erythro-3-Methylmalate (R03898, EC 4.2.1.35). Catalysed by 3-isopropylmalate/(R)-2-methylmalate dehydratase small subunit: leuD.
D-erythro-3-Methylmalate => 2-Oxobutanoate. 2-Oxobutanoate + CO2 + NADH + H+ <=> D-erythro-3-Methylmalate + NAD+ (R00994, EC 1.1.1.85). Catalysed by 3-isopropylmalate dehydrogenase: leuB (T8A63_01515).
O-Phospho-L-serine => L-Serine. O-Phospho-L-serine + H2O <=> L-Serine + Orthophosphate (R00582, EC 3.1.3.3). Catalysed by phosphoserine phosphatase: serB (T8A63_17915).
Isocitrate => 2-Oxoglutarate. Isocitrate + NADP+ <=> 2-Oxoglutarate + CO2 + NADPH + H+ (R00267, EC 1.1.1.42). Catalysed by isocitrate dehydrogenase: T8A63_08335.
Pyruvate => Oxaloacetate. ATP + Pyruvate + HCO3- <=> ADP + Orthophosphate + Oxaloacetate (R00344, EC 6.4.1.1). Catalysed by pyruvate carboxylase: T8A63_05550.
alpha-Isopropylmalate => (2R,3S)-3-Isopropylmalate. (2R,3S)-3-Isopropylmalate <=> alpha-Isopropylmalate (R10170, EC 4.2.1.33). Catalysed by 3-isopropylmalate/(R)-2-methylmalate dehydratase small subunit: leuD.
(2R,3S)-3-Isopropylmalate => 4-Methyl-2-oxopentanoate. (2R,3S)-3-Isopropylmalate + NAD+ <=> 4-Methyl-2-oxopentanoate + CO2 + NADH + H+ (R10052, EC 1.1.1.85). Catalysed by 3-isopropylmalate dehydrogenase: leuB.
L-Glutamine => L-Glutamate. 2 L-Glutamate + NADP+ <=> L-Glutamine + 2-Oxoglutarate + NADPH + H+ (R00114, EC 1.4.1.13). Catalysed by glutamate synthase (NADPH) large chain: gltB (T8A63_01070).
L-Histidinol => L-Histidine. L-Histidinol + 2 NAD+ + H2O <=> L-Histidine + 2 NADH + 2 H+ (R01158, EC 1.1.1.23). Catalysed by histidinol dehydrogenase: hisD (T8A63_15065).

Modules complete in this genome
Citrate cycle, first carbon oxidation, oxaloacetate => 2-oxoglutarate (M00010)
Isoleucine biosynthesis, threonine => 2-oxobutanoate => isoleucine (M00570)
Arginine biosynthesis, ornithine => arginine (M00844)
